Histidine metabolism in Fusobacterium periodonticum
Subsystem of 860.19 (emmamglass/PATHGENN), a genome-scale metabolic model of Fusobacterium periodonticum. It holds 7 reactions and 8 genes.
The model file names no subsystems; reactions are grouped by the subsystem or pathway that their identifiers have in BiGG, VMH, KEGG or MetaCyc, so a group may be only a fragment of its pathway.
Gene identifiers with a prefix, such as fpei:C4N17_06595, appear to be sequence matches in KEGG and can belong to other species.

1. L-Histidine Ammonia-Lyase (Urocanate-Forming) (rxn00867_c), EC 4.3.1.3
   L-Histidine => Urocanate + NH3  (cytosol)
   Genes: fpei:C4N17_06595

2. 4,5-Dihydro-4-oxo-5-imidazolepropanoate hydro-lyase (rxn02085_c), EC 4.2.1.49
   4-Imidazolone-5-propanoate <=> H2O + Urocanate  (cytosol)
   Genes: fpei:C4N17_06590

3. 4-imidazolone-5-propanoate amidohydrolase (rxn01642_c), EC 3.5.2.7
   4-Imidazolone-5-propanoate + H2O => N-Formimino-L-glutamate  (cytosol)
   Genes: fpei:C4N17_03030

4. 5-Formiminotetrahydrofolate:L-glutamate N-formiminotransferase (rxn01641_c), EC 2.1.2.5
   5-Formiminotetrahydrofolate + L-Glutamate <=> Tetrahydrofolate + N-Formimino-L-glutamate  (cytosol)
   Genes: acf:AciM339_1462 or fpei:C4N17_03035

5. Imidazole acetaldehyde:NAD+ oxidoreductase (rxn32516_c), EC 1.2.1.3
   Imidazole acetaldehyde + H2O + NAD <=> 4-Imidazoleacetate + NADH + 2 H+  (cytosol)
   Genes: fpei:C4N17_12150

6. N-Formimino-L-glutamate formiminohydrolase (rxn01639_c), EC 3.5.3.8
   Formamide + L-Glutamate => N-Formimino-L-glutamate + H2O  (cytosol)
   Genes: fpd:CTM68_08090

7. HISTIDPHOS-RXN (rxn30698_c), EC 3.1.3.15
   L-histidinol-phosphate + H2O => L-Histidinol + Phosphate  (cytosol)
   Genes: fpei:C4N17_05545

Genes: fpei:C4N17_06595, fpei:C4N17_03030, fpei:C4N17_06590, acf:AciM339_1462, fpei:C4N17_03035, fpei:C4N17_12150, fpd:CTM68_08090, fpei:C4N17_05545